Tyrosine metabolism - Sphingomonas sp. LM7
KEGG pathway splm00350
Organism: Sphingomonas sp. LM7 (Prokaryotes > Bacteria > Alphaproteobacteria > Sphingomonas)
The steps and any description are KEGG's general ones. This genome's genes are matched to them by orthology.
Class: Metabolism > Amino acid metabolism

[Tyrosine degradation, tyrosine => homogentisate (module M00044, partly present)]
(1) L-Tyrosine <=> 3-(4-Hydroxyphenyl)pyruvate. L-Tyrosine + 2-Oxoglutarate <=> 3-(4-Hydroxyphenyl)pyruvate + L-Glutamate (R00734, EC 2.6.1.1, 2.6.1.9). Catalysed by aspartate aminotransferase: BXU08_14095; histidinol-phosphate aminotransferase: BXU08_13925.
(2) 3-(4-Hydroxyphenyl)pyruvate => Homogentisate. 3-(4-Hydroxyphenyl)pyruvate + Oxygen <=> Homogentisate + CO2 (R02521, EC 1.13.11.27). Catalysed by 4-hydroxyphenylpyruvate dioxygenase: BXU08_02670.
(3) Homogentisate => 4-Maleylacetoacetate. Homogentisate + Oxygen <=> 4-Maleylacetoacetate (R02519, EC 1.13.11.5). Catalysed by homogentisate 1,2-dioxygenase: BXU08_02665.
(4) 4-Maleylacetoacetate => 4-Fumarylacetoacetate. Reaction R03181. No gene is listed for this step.
(5) 4-Fumarylacetoacetate => Acetoacetate + Fumarate. Acetoacetate + Fumarate <=> 4-Fumarylacetoacetate + H2O (R01364, EC 3.7.1.2). Catalysed by fumarylacetoacetate (FAA) hydrolase: BXU08_12580.

[Further reactions]
Tyramine => 4-Hydroxyphenylacetaldehyde. Tyramine + H2O + Oxygen <=> 4-Hydroxyphenylacetaldehyde + Ammonia + Hydrogen peroxide (R02382, EC 1.4.3.4). Catalysed by monoamine oxidase: BXU08_02610, BXU08_13930.
Succinate semialdehyde => Succinate. Succinate semialdehyde + NAD+ + H2O <=> Succinate + NADH + H+ (R00713, EC 1.2.1.16). Catalysed by succinate-semialdehyde dehydrogenase / glutarate-semialdehyde dehydrogenase: BXU08_12995.
Succinate semialdehyde => Succinate. Succinate semialdehyde + NADP+ + H2O <=> Succinate + NADPH + H+ (R00714, EC 1.2.1.16, 1.2.1.79). Catalysed by succinate-semialdehyde dehydrogenase / glutarate-semialdehyde dehydrogenase: BXU08_12995.
Dopamine => 3,4-Dihydroxyphenylacetaldehyde. Dopamine + H2O + Oxygen <=> 3,4-Dihydroxyphenylacetaldehyde + Ammonia + Hydrogen peroxide (R04300, EC 1.4.3.4). Catalysed by monoamine oxidase: BXU08_02610, BXU08_13930.
3-Methoxytyramine => 3-Methoxy-4-hydroxyphenylacetaldehyde. 3-Methoxytyramine + H2O + Oxygen <=> 3-Methoxy-4-hydroxyphenylacetaldehyde + Hydrogen peroxide + Ammonia (R04890, EC 1.4.3.4). Catalysed by monoamine oxidase: BXU08_02610, BXU08_13930.
L-Noradrenaline => 3,4-Dihydroxymandelaldehyde. L-Noradrenaline + H2O + Oxygen <=> 3,4-Dihydroxymandelaldehyde + Ammonia + Hydrogen peroxide (R02532, EC 1.4.3.4). Catalysed by monoamine oxidase: BXU08_02610, BXU08_13930.
L-Normetanephrine => 3-Methoxy-4-hydroxyphenylglycolaldehyde. L-Normetanephrine + H2O + Oxygen <=> 3-Methoxy-4-hydroxyphenylglycolaldehyde + Ammonia + Hydrogen peroxide (R04893, EC 1.4.3.4). Catalysed by monoamine oxidase: BXU08_02610, BXU08_13930.
L-Adrenaline => 3,4-Dihydroxymandelaldehyde. L-Adrenaline + H2O + Oxygen <=> 3,4-Dihydroxymandelaldehyde + Methylamine + Hydrogen peroxide (R02919, EC 1.4.3.4). Catalysed by monoamine oxidase: BXU08_02610, BXU08_13930.
L-Metanephrine => 3-Methoxy-4-hydroxyphenylglycolaldehyde. L-Metanephrine + H2O + Oxygen <=> 3-Methoxy-4-hydroxyphenylglycolaldehyde + Hydrogen peroxide + Methylamine (R04894, EC 1.4.3.4). Catalysed by monoamine oxidase: BXU08_02610, BXU08_13930.
3,4-Dihydroxyphenylethyleneglycol <=> 3,4-Dihydroxymandelaldehyde. 3,4-Dihydroxyphenylethyleneglycol + NAD+ <=> 3,4-Dihydroxymandelaldehyde + NADH + H+ (R04880, EC 1.1.1.1). Catalysed by S-(hydroxymethyl)glutathione dehydrogenase / alcohol dehydrogenase: BXU08_04225, BXU08_14965.
